A KEGG organism pathway
Organism: Flavobacteriaceae bacterium 3519-10 (Prokaryotes > Bacteria > Bacteroidota > unclassified Flavobacteriaceae)
The steps and any description are KEGG's general ones. This genome's genes are matched to them by orthology.

Reaction sequence 1
Step 1: D-Ribulose 5-phosphate => D-Arabinose 5-phosphate. D-Arabinose 5-phosphate <=> D-Ribulose 5-phosphate (R01530, EC 5.3.1.13). Catalysed by arabinose-5-phosphate isomerase: FIC_01604.
Step 2: D-Arabinose 5-phosphate => 3-Deoxy-D-manno-octulosonate 8-phosphate. 3-Deoxy-D-manno-octulosonate 8-phosphate + Orthophosphate <=> Phosphoenolpyruvate + D-Arabinose 5-phosphate + H2O (R03254, EC 2.5.1.55). Catalysed by 2-dehydro-3-deoxyphosphooctonate aldolase (KDO 8-P synthase): FIC_01303.
Step 3: 3-Deoxy-D-manno-octulosonate 8-phosphate => 3-Deoxy-D-manno-octulosonate. 3-Deoxy-D-manno-octulosonate 8-phosphate + H2O <=> 3-Deoxy-D-manno-octulosonate + Orthophosphate (R03350, EC 3.1.3.45). Catalysed by 3-deoxy-D-manno-octulosonate 8-phosphate phosphatase (KDO 8-P phosphatase): FIC_02544.
Step 4: 3-Deoxy-D-manno-octulosonate => CMP-3-deoxy-D-manno-octulosonate. CTP + 3-Deoxy-D-manno-octulosonate <=> Diphosphate + CMP-3-deoxy-D-manno-octulosonate (R03351, EC 2.7.7.38). Catalysed by 3-deoxy-manno-octulosonate cytidylyltransferase (CMP-KDO synthetase): FIC_01430.

Reaction sequence 2
Step 1: D-Glucose 1-phosphate => dTDP-glucose. dTTP + D-Glucose 1-phosphate <=> Diphosphate + dTDP-glucose (R02328, EC 2.7.7.24). Catalysed by glucose-1-phosphate thymidylyltransferase: FIC_00223, FIC_01928.
Step 2: dTDP-glucose => dTDP-4-oxo-6-deoxy-D-glucose. dTDP-glucose <=> dTDP-4-oxo-6-deoxy-D-glucose + H2O (R06513, EC 4.2.1.46). Catalysed by dTDP-glucose 4,6-dehydratase: FIC_01929.
Step 3: dTDP-4-oxo-6-deoxy-D-glucose <=> dTDP-4-dehydro-beta-L-rhamnose (R06514, EC 5.1.3.13). Catalysed by dTDP-4-dehydrorhamnose 3,5-epimerase: FIC_01930.
Step 4: dTDP-4-dehydro-beta-L-rhamnose => dTDP-L-rhamnose. dTDP-L-rhamnose + NADP+ <=> dTDP-4-dehydro-beta-L-rhamnose + NADPH + H+ (R02777, EC 1.1.1.133). Catalysed by dTDP-4-dehydrorhamnose reductase: FIC_00200.

Reaction sequence 3
Step 1: UDP-N-acetyl-alpha-D-glucosamine => UDP-N-acetyl-2-amino-2-deoxy-D-glucuronate. UDP-N-acetyl-alpha-D-glucosamine + 2 NAD+ + H2O <=> UDP-N-acetyl-2-amino-2-deoxy-D-glucuronate + 2 NADH + 2 H+ (R00421, EC 1.1.1.136). Catalysed by UDP-N-acetyl-D-glucosamine/UDP-N-acetyl-D-galactosamine dehydrogenase: FIC_00330.
Step 2: UDP-N-acetyl-2-amino-2-deoxy-D-glucuronate <=> UDP-N-acetyl-D-galactosaminuronic acid (R08706, EC 5.1.3.45). Catalysed by UDP-N-acetylglucosamine/UDP-N-acetyl-alpha-D-glucosaminouronate 4-epimerase: FIC_00329.
Step 3: From the substrate of step 1: UDP-N-acetyl-alpha-D-glucosamine <=> UDP-N-acetyl-D-galactosamine (R00418, EC 5.1.3.7). Catalysed by UDP-N-acetylglucosamine/UDP-N-acetyl-alpha-D-glucosaminouronate 4-epimerase: FIC_00329.
Step 4: UDP-N-acetyl-D-galactosamine => UDP-N-acetyl-D-galactosaminuronic acid. UDP-N-acetyl-D-galactosamine + 2 NAD+ + H2O <=> UDP-N-acetyl-D-galactosaminuronic acid + 2 NADH + 2 H+ (R06894, EC 1.1.1.-). Catalysed by UDP-N-acetyl-D-glucosamine/UDP-N-acetyl-D-galactosamine dehydrogenase: FIC_00330.

Reaction sequence 4
Step 1: D-Fructose 6-phosphate <=> D-Mannose 6-phosphate. D-Mannose 6-phosphate <=> D-Fructose 6-phosphate (R00772, EC 5.3.1.8). Catalysed by mannose-6-phosphate isomerase: FIC_02146.
Step 2: D-Mannose 6-phosphate <=> D-Mannose 1-phosphate (R01818, EC 5.4.2.8). Catalysed by phosphomannomutase: FIC_02528.
Step 3: D-Mannose 1-phosphate => GDP-mannose. GTP + D-Mannose 1-phosphate <=> Diphosphate + GDP-mannose (R00885, EC 2.7.7.13). Catalysed by mannose-1-phosphate guanylyltransferase: FIC_02521.

Reaction sequence 5
Step 1: UDP-glucose => UDP-glucuronate. UDP-glucose + H2O + 2 NAD+ <=> UDP-glucuronate + 2 NADH + 2 H+ (R00286, EC 1.1.1.22). Catalysed by UDPglucose 6-dehydrogenase: FIC_00331, FIC_02322.
Step 2: UDP-glucuronate <=> UDP-D-galacturonate (R01385, EC 5.1.3.6). Catalysed by UDP-glucuronate 4-epimerase: FIC_02510.

Reaction sequence 6
Step 1: UDP-glucose <=> UDP-alpha-D-galactose (R00291, EC 5.1.3.2). Catalysed by UDP-glucose 4-epimerase: FIC_00598.
Step 2: UDP-alpha-D-galactose <=> UDP-alpha-D-galactofuranose (R00505, EC 5.4.99.9). Catalysed by UDP-galactopyranose mutase: FIC_01921.

Reaction sequence 7 (genes listed for only part of it)
Step 1: D-Fructose 6-phosphate => D-Glucosamine 6-phosphate. L-Glutamine + D-Fructose 6-phosphate <=> L-Glutamate + D-Glucosamine 6-phosphate (R00768, EC 2.6.1.16). Catalysed by glutamine---fructose-6-phosphate transaminase (isomerizing): FIC_00487.
Step 2: D-Glucosamine 6-phosphate => alpha-D-Glucosamine 1-phosphate. Reaction R02060. No gene is listed for this step.
Step 3: alpha-D-Glucosamine 1-phosphate => N-Acetyl-alpha-D-glucosamine 1-phosphate. Reaction R05332. No gene is listed for this step.
Step 4: N-Acetyl-alpha-D-glucosamine 1-phosphate => UDP-N-acetyl-alpha-D-glucosamine. Reaction R00416. No gene is listed for this step.
Step 5: UDP-N-acetyl-alpha-D-glucosamine => UDP-N-acetyl-3-(1-carboxyvinyl)-D-glucosamine. Phosphoenolpyruvate + UDP-N-acetyl-alpha-D-glucosamine <=> UDP-N-acetyl-3-(1-carboxyvinyl)-D-glucosamine + Orthophosphate (R00660, EC 2.5.1.7). Catalysed by UDP-N-acetylglucosamine 1-carboxyvinyltransferase: FIC_00663.
Step 6: UDP-N-acetyl-3-(1-carboxyvinyl)-D-glucosamine => UDP-N-acetylmuramate. UDP-N-acetylmuramate + NAD+ <=> UDP-N-acetyl-3-(1-carboxyvinyl)-D-glucosamine + NADH + H+ (R03191, EC 1.3.1.98). Catalysed by UDP-N-acetylmuramate dehydrogenase: FIC_02173. Alternatively: UDP-N-acetylmuramate + NADP+ <=> UDP-N-acetyl-3-(1-carboxyvinyl)-D-glucosamine + NADPH + H+ (R03192, EC 1.3.1.98). Catalysed by UDP-N-acetylmuramate dehydrogenase: FIC_02173.

Reaction sequence 8 (genes listed for only part of it)
Step 1: UDP-N-acetyl-alpha-D-glucosamine => UDP-N-acetyl-2-amino-2-deoxy-D-glucuronate. Reaction R00421 (FIC_00330), as in step 1 of reaction sequence 3.
Step 2: UDP-N-acetyl-2-amino-2-deoxy-D-glucuronate => UDP-2-acetamido-2-deoxy-alpha-D-ribo-hex-3-uluronate. UDP-N-acetyl-2-amino-2-deoxy-D-glucuronate + NAD+ <=> UDP-2-acetamido-2-deoxy-alpha-D-ribo-hex-3-uluronate + NADH + H+ (R10140, EC 1.1.1.335). Catalysed by UDP-N-acetyl-2-amino-2-deoxyglucuronate dehydrogenase: FIC_01931.
Step 3: UDP-2-acetamido-2-deoxy-alpha-D-ribo-hex-3-uluronate => UDP-2-acetamido-3-amino-2,3-dideoxy-alpha-D-glucuronate. UDP-2-acetamido-2-deoxy-alpha-D-ribo-hex-3-uluronate + L-Glutamate <=> UDP-2-acetamido-3-amino-2,3-dideoxy-alpha-D-glucuronate + 2-Oxoglutarate (R10141, EC 2.6.1.98). Catalysed by UDP-2-acetamido-2-deoxy-ribo-hexuluronate aminotransferase: FIC_00597.
Step 4: UDP-2-acetamido-3-amino-2,3-dideoxy-alpha-D-glucuronate => UDP-2,3-diacetamido-2,3-dideoxy-alpha-D-glucuronate. Reaction R10100. No gene is listed for this step.
Step 5: UDP-2,3-diacetamido-2,3-dideoxy-alpha-D-glucuronate => UDP-2,3-diacetamido-2,3-dideoxy-alpha-D-mannuronate. Reaction R09600. No gene is listed for this step.

Reaction sequence 9 (genes listed for only part of it)
Step 1: 1,6-Anhydro-N-acetyl-beta-muramate => N-Acetylmuramic acid 6-phosphate. ATP + 1,6-Anhydro-N-acetyl-beta-muramate + H2O <=> ADP + N-Acetylmuramic acid 6-phosphate (R12755, EC 2.7.1.170). Catalysed by anhydro-N-acetylmuramic acid kinase: FIC_01306.
Step 2: N-Acetylmuramic acid 6-phosphate => N-Acetylmuramate. Reaction R11785. No gene is listed for this step.
Step 3: N-Acetylmuramate => N-Acetylmuramic acid alpha-1-phosphate. N-Acetylmuramate + ATP <=> N-Acetylmuramic acid alpha-1-phosphate + ADP (R11024, EC 2.7.1.221). Catalysed by N-acetylmuramate 1-kinase: FIC_02370.
Step 4: N-Acetylmuramic acid alpha-1-phosphate => UDP-N-acetylmuramate. N-Acetylmuramic acid alpha-1-phosphate + UTP <=> UDP-N-acetylmuramate + Diphosphate (R11025, EC 2.7.7.99). Catalysed by N-acetyl-alpha-D-muramate 1-phosphate uridylyltransferase: FIC_02373.

Reaction sequence 10 (genes listed for only part of it)
Step 1: alpha-D-Glucose => alpha-D-Glucose 6-phosphate. ATP + alpha-D-Glucose <=> ADP + alpha-D-Glucose 6-phosphate (R01786, EC 2.7.1.2). Catalysed by glucokinase: FIC_01474; glucokinase: FIC_02513.
Step 2: alpha-D-Glucose 6-phosphate => D-Glucose 1-phosphate. D-Glucose 1-phosphate <=> alpha-D-Glucose 6-phosphate (R00959, EC 5.4.2.2). Catalysed by phosphoglucomutase: FIC_01434.
Step 3: D-Glucose 1-phosphate => UDP-glucose. Reaction R00289. No gene is listed for this step.

Further reactions
dTDP-4-amino-4,6-dideoxy-D-glucose => dTDP-4-acetamido-4,6-dideoxy-D-glucose. Acetyl-CoA + dTDP-4-amino-4,6-dideoxy-D-glucose <=> CoA + dTDP-4-acetamido-4,6-dideoxy-D-glucose (R10174, EC 2.3.1.209). Catalysed by dTDP-4-amino-4,6-dideoxy-D-glucose acyltransferase: FIC_00350.
D-Glucose 1-phosphate => ADP-glucose. ATP + D-Glucose 1-phosphate <=> Diphosphate + ADP-glucose (R00948, EC 2.7.7.27). Catalysed by glucose-1-phosphate adenylyltransferase: FIC_00777.
GDP-mannose <=> GDP-L-galactose (R00889, EC 5.1.3.18). Catalysed by GDP-D-mannose 3', 5'-epimerase: FIC_01935.
GDP-mannose <=> GDP-L-gulose (R07672, EC 5.1.3.18). Catalysed by GDP-D-mannose 3', 5'-epimerase: FIC_01935.
alpha-D-Glucose 6-phosphate <=> D-Fructose 6-phosphate (R13199, EC 5.3.1.9). Catalysed by glucose-6-phosphate isomerase: FIC_00127.
UDP-L-arabinose <=> UDP-L-arabinofuranose (R09009, EC 5.4.99.9). Catalysed by UDP-galactopyranose mutase: FIC_01921.
N-Acetyl-D-glucosamine => N-Acetyl-alpha-D-glucosamine 1-phosphate. N-Acetyl-D-glucosamine + ATP <=> N-Acetyl-alpha-D-glucosamine 1-phosphate + ADP (R08968, EC 2.7.1.162, 2.7.1.-). Catalysed by N-acetylmuramate 1-kinase: FIC_02370.

This pathway is Biosynthesis of nucleotide sugars - Flavobacteriaceae bacterium 3519-10.
KEGG pathway fba01250
Class: Pathway map

Modules complete in this genome
CMP-KDO biosynthesis, ribulose-5P => CMP-KDO (M00063)
dTDP-L-Rha biosynthesis, Glc-1P => dTDP-L-Rha (M00793)
UDP-GalNAcA biosynthesis, UDP-GlcNAc => UDP-GalNAcA (M01036)
UDP-GlcA/GalA biosynthesis, UDP-Glc => UDP-GlcA => UDP-GalA (M00999)
UDP-Galf biosynthesis, UDP-Glc => UDP-Galf (M01004)
GDP-Man biosynthesis, Fru-6P => GDP-Man (M01000)
